L-lysine biosynthesis II in an organism or community that the file does not name
Subsystem of GCA_000012845.1 (dienerlab/2026_strain_course), a genome-scale metabolic model of an organism or community that the file does not name. It holds 7 reactions and 7 genes.

- ATP + L-Aspartate <=> ADP + 4-Phospho-L-aspartate in the cytosol. ATP:L-aspartate 4-phosphotransferase (EC 2.7.2.4), encoded by CP000140_1_261 or CP000140_1_3976.
- Phosphate + NADP + L-Aspartate4-semialdehyde <=> H+ + NADPH + 4-Phospho-L-aspartate in the cytosol. L-Aspartate-4-semialdehyde:NADP+ oxidoreductase (phosphorylating) (EC 1.2.1.11), encoded by CP000140_1_3295.
- Pyruvate + L-Aspartate4-semialdehyde => H+ + H2O + (2S,4S)-4-Hydroxy-2,3,4,5-tetrahydrodipicolinate in the cytosol. L-Aspartate-4-semialdehyde hydro-lyase (adding pyruvate and cyclizing) (EC 4.3.3.7), encoded by CP000140_1_798.
- H+ + NADH + (2S,4S)-4-Hydroxy-2,3,4,5-tetrahydrodipicolinate => H2O + NAD + tetrahydrodipicolinate in the cytosol. 2,3,4,5-Tetrahydrodipicolinate:NAD+ oxidoreductase (EC 1.17.1.8), encoded by CP000140_1_2868.
- H+ + NADPH + (2S,4S)-4-Hydroxy-2,3,4,5-tetrahydrodipicolinate => H2O + NADP + tetrahydrodipicolinate in the cytosol. 2,3,4,5-Tetrahydrodipicolinate:NADP+ oxidoreductase (EC 1.17.1.8), encoded by CP000140_1_2868.
- LL-2,6-Diaminopimelate <=> meso-2,6-Diaminopimelate in the cytosol. LL-2,6-Diaminoheptanedioate 2-epimerase (EC 5.1.1.7), encoded by CP000140_1_329.
- H+ + meso-2,6-Diaminopimelate => CO2 + L-Lysine in the cytosol. meso-2,6-diaminoheptanedioate carboxy-lyase (L-lysine-forming) (EC 4.1.1.20), encoded by CP000140_1_2049.